Path2Models BMID000000142063: Lipopolysaccharide biosynthesis
Organism: Campylobacter jejuni subsp. jejuni PT14
19 reactions and 15 genes.
The model assigns no subsystems; reactions are grouped by the KEGG pathway of their KEGG reaction, so a group may be only a fragment of its pathway. Arrows are two-way because the pipeline did not curate directions.

- sedoheptulose 7-phosphate(2-) ⇌ D-glycero-beta-D-manno-heptose 7-phosphate in the intracellular. D-glycero-beta-D-manno-heptose-7-phosphate aldose-ketose-isomerase (EC 5.3.1.28), encoded by A911_05565. KEGG R05645.
- H(+) + D-glycero-beta-D-manno-heptose 1,7-bisphosphate + ADP ⇌ D-glycero-beta-D-manno-heptose 7-phosphate + ATP in the intracellular. ATP:D-glycero-beta-D-manno-heptose 7-phosphate 1-phosphotransferase (EC 2.7.1.167), encoded by A911_05570. KEGG R05646.
- D-glycero-beta-D-manno-heptose 1,7-bisphosphate + H2O ⇌ D-glycero-beta-D-manno-heptose 1-phosphate + phosphate in the intracellular. D-glycero-beta-D-manno-heptose 1,7-bisphosphate 7-phosphohydrolase (EC 3.1.3.82), encoded by A911_05580. KEGG R05647.
- H(+) + D-glycero-beta-D-manno-heptose 1-phosphate + ATP ⇌ diphosphate(3-) + ADP-D-glycero-D-manno-heptose(2-) in the intracellular. ATP:D-glycero-beta-D-manno-heptose 1-phosphate adenylyltransferase (EC 2.7.7.70), encoded by A911_05570. KEGG R05644.
- ADP-D-glycero-D-manno-heptose(2-) ⇌ ADP-L-glycero-beta-D-manno-heptose in the intracellular. ADP-D-glycero-D-manno-heptose 6-epimerase (EC 5.1.3.20), encoded by A911_05575. KEGG R05176.
- H(+) + diphosphate(3-) + CMP-3-deoxy-D-manno-octulosonate ⇌ CTP(3-) + 3-deoxy-D-manno-octulosonate in the intracellular. CTP:3-deoxy-D-manno-octulosonate cytidylyltransferase (EC 2.7.7.38), encoded by A911_03945. KEGG R03351.
- phosphate + 3-deoxy-D-manno-octulosonate ⇌ 8-phosphonato-3-deoxy-D-manno-oct-2-ulosonate(3-) + H2O in the intracellular. 3-Deoxy-D-manno-octulosonate-8-phosphate 8-phosphohydrolase (EC 3.1.3.45), encoded by A911_03160. KEGG R03350.
- D-arabinose 5-phosphate + H2O + phosphoenolpyruvate ⇌ 8-phosphonato-3-deoxy-D-manno-oct-2-ulosonate(3-) + phosphate in the intracellular. phosphoenolpyruvate:D-arabinose-5-phosphate C-(1-carboxyvinyl)transferase (phosphate-hydrolysing, 2-carboxy-2-oxoethyl-forming) (EC 2.5.1.55, 4.1.2.16), encoded by A911_01865. KEGG R03254.
- (KDO)2-(lauroyl)-lipid IVA + holo-[acyl-carrier protein] ⇌ a dodecanoyl-[acp] + (KDO)2-lipid IVA in the intracellular. R05146 (EC 2.3.1.-), encoded by A911_05495. KEGG R05146.
- H(+) + CMP + (KDO)2-lipid IVA ⇌ (KDO)-lipid IVA + CMP-3-deoxy-D-manno-octulosonate in the intracellular. CMP-3-deoxy-D-manno-oct-2-ulosonate:(KDO)-lipid IVA 3-deoxy-D-manno-oct-2-ulosonate transferase (EC 2.4.99.13), encoded by A911_03450. KEGG R05074, R06285.
- H(+) + (KDO)-lipid IVA + CMP ⇌ lipid IVA(4-) + CMP-3-deoxy-D-manno-octulosonate in the intracellular. CMP-3-deoxy-D-manno-oct-2-ulosonate:lipid IVA 3-deoxy-D-manno-oct-2-ulosonate transferase (EC 2.4.99.12), encoded by A911_03450. KEGG R04658.
- H(+) + lipid IVA(4-) + ADP ⇌ lipid A disaccharide + ATP in the intracellular. ATP:2,3,2',3'-tetrakis(3-hydroxytetradecanoyl)-D-glucosaminyl-beta-D-1,6-glucosaminyl-alpha-phosphate 4-O'-phosphotransferase (EC 2.7.1.130), encoded by A911_03935. KEGG R04657.
- H(+) + lipid A disaccharide + UDP ⇌ UDP-2,3-bis(3-hydroxytetradecanoyl)-D-glucosamine(2-) + lipid X(2-) in the intracellular. UDP-2,3-bis(3-hydroxytetradecanoyl)glucosamine:2,3-bis-(3-hydroxytetradecanoyl)-alpha-D-glucosaminyl-1-phosphate 2,3-bis(3-hydroxytetradecanoyl)-glucosaminyltransferase (EC 2.4.1.182), encoded by A911_01390. KEGG R04606.
- 2 H(+) + lipid X(2-) + UMP(2-) ⇌ UDP-2,3-bis(3-hydroxytetradecanoyl)-D-glucosamine(2-) + H2O in the intracellular. UDP-2,3-bis[(3R)-3-hydroxymyristoyl]-alpha-D-glucosamine 2,3-bis[(3R)-3-hydroxymyristoyl]-beta-D-glucosaminyl 1-phosphate phosphohydrolase (EC 3.6.1.54), encoded by A911_01380. KEGG R04549.
- UDP-2,3-bis(3-hydroxytetradecanoyl)-D-glucosamine(2-) + holo-[acyl-carrier protein] ⇌ (3R)-3-Hydroxytetradecanoyl-[acyl-carrier protein] + UDP-3-O-[(3R)-3-hydroxytetradecanoyl]-D-glucosamine(1-) in the intracellular. (3R)-3-hydroxymyristoyl-[acyl-carrier protein]:UDP-3-O-[(3R)-3-hydroxymyristoyl]-alpha-D-glucosamine N-acetyltransferase (EC 2.3.1.191), encoded by A911_02810. KEGG R04550.
- UDP-3-O-[(3R)-3-hydroxytetradecanoyl]-N-acetyl-alpha-D-glucosamine + holo-[acyl-carrier protein] ⇌ (3R)-3-Hydroxytetradecanoyl-[acyl-carrier protein] + UDP-N-acetyl-alpha-D-glucosamine(2-) in the intracellular. (R)-3-Hydroxytetradecanoly-[acyl-carrier-protein]:UDP-N-acetyl-glucosamine 3-O-(3-hydroxytetradecanoyl)transferase (EC 2.3.1.129), encoded by A911_01325. KEGG R04567.
- H2O + UDP-3-O-[(3R)-3-hydroxytetradecanoyl]-N-acetyl-alpha-D-glucosamine ⇌ UDP-3-O-[(3R)-3-hydroxytetradecanoyl]-D-glucosamine(1-) + acetate in the intracellular. UDP-3-O-[(3R)-3-hydroxymyristoyl]-N-acetylglucosamine amidohydrolase (EC 3.5.1.108), encoded by A911_00635. KEGG R04587.
- H2O + D-glycero-alpha-D-manno-heptose 1,7-bisphosphate ⇌ D-glycero-alpha-D-manno-heptose 1-phosphate + phosphate in the intracellular. D-glycero-alpha-D-manno-heptose 1,7-bisphosphate 7-phosphohydrolase (EC 3.1.3.83), encoded by A911_05580. KEGG R09771.
- sedoheptulose 7-phosphate(2-) ⇌ D-glycero-alpha-D-manno-heptose 7-phosphate in the intracellular. D-glycero-alpha-D-manno-heptose 7-phosphate aldose-ketose-isomerase (EC 5.3.1.28), encoded by A911_05565. KEGG R09769.

Genes: A911_03945, A911_03160, A911_03935, A911_01390, A911_05565, A911_05580, A911_05570, A911_05495, A911_03450, A911_05575, A911_01380, A911_01865, A911_02810, A911_00635, A911_01325